The Consensus Genome-Scale Metabolic Model of Yeast (hongzhonglu/digital_cell_course): Dipeptidases
Organism: Saccharomyces cerevisiae S288C
12 reactions and 3 genes.

1. Methionine aminopeptidase 2 (MAP 2) (MetAP 2) (EC 3.4.11.18) (Peptidase M) (r_4156)
   H2O + Met-Ala <=> L-methionine + L-alanine  (vacuole)
   Genes: MAP2 [YBL091C] or MAP1 [YLR244C]
   Note: added after new annotation (PR #142)

2. Vacuolar aminopeptidase 1 (EC 3.4.11.22) (Aminopeptidase yscI) (Leucine aminopeptidase IV) (LAPIV) (Lysosomal aminopeptidase III) (Polypeptidase) (Vacuolar aminopeptidase I) (r_4203)
   H2O + Ala-Gly <=> L-alanine + L-glycine  (vacuole)
   Genes: APE1 [YKL103C]
   Note: added after new annotation (PR #142)

3. Vacuolar aminopeptidase 1 (EC 3.4.11.22) (Aminopeptidase yscI) (Leucine aminopeptidase IV) (LAPIV) (Lysosomal aminopeptidase III) (Polypeptidase) (Vacuolar aminopeptidase I) (r_4204)
   H2O + Ala-Leu <=> L-leucine + L-alanine  (vacuole)
   Genes: APE1 [YKL103C]
   Note: added after new annotation (PR #142)

4. dipeptidase (r_4362), EC 3.4.13.18
   H2O + Gly-Met => L-methionine + L-glycine  (vacuole)
   Note: added after the Biolog update (PR #149); rhea:37323;Gly-Met_N Source

5. dipeptidase (r_4386), EC 3.4.13.18
   H2O + Ala-Asp => L-aspartate + L-alanine  (vacuole)
   Note: added after the Biolog update (PR #149); rhea:37267;Ala-Asp_N Source

6. L-alanyl-gamma-L-glutamate peptidase (r_4409), EC 3.4.13.18
   H2O + Ala-Glu => L-glutamate + L-alanine  (vacuole)
   Note: added after the Biolog update (PR #149); rhea:29335;Ala-Glu_N Source

7. cytosol nonspecific dipeptidase (r_4414), EC 3.4.13.18
   H2O + Ala-Gln => L-glutamine + L-alanine  (vacuole)
   Note: added after the Biolog update (PR #149); rhea:37275;Ala-Gln_N Source

8. Cytosol non-specific dipeptidase (r_4415), EC 3.4.13.18
   H2O + Ala-His => L-histidine + L-alanine  (vacuole)
   Note: added after the Biolog update (PR #149); rhea:37283;Ala-His_N Source

9. Cytosol non-specific dipeptidase (r_4416), EC 3.4.13.18
   H2O + Ala-Thr => L-alanine + L-threonine  (vacuole)
   Note: added after the Biolog update (PR #149); rhea:37299;Ala-Thr_N Source

10. Cytosol non-specific dipeptidase (r_4417), EC 3.4.13.18
   H2O + Gly-Asn => L-asparagine + L-glycine  (vacuole)
   Note: added after the Biolog update (PR #149); rhea:37307;Gly-Asn_N Source

11. Cytosol non-specific dipeptidase (r_4418), EC 3.4.13.18
   H2O + Gly-Gln => L-glutamine + L-glycine  (vacuole)
   Note: added after the Biolog update (PR #149); rhea:37315;Gly-Gln_N Source

12. cytosol nonspecific dipeptidase (r_4439), EC 3.4.13.18
   H2O + Gly-Glu => L-glutamate + L-glycine  (vacuole)
   Note: added after the Biolog update (PR #149); rhea:36463;Gly-Glu_N Source

Genes: MAP2, MAP1, APE1